# Degradation of aromatic compounds - Campylobacter coli RM1875
KEGG pathway ccf01220
Organism: Campylobacter coli RM1875 (Prokaryotes > Bacteria > Campylobacterota > Campylobacter)
Projected from a reference pathway through KEGG orthologs, so not all of it need apply to this organism.
Class: Pathway map

[Reactions]
* 2-Hydroxymuconate <=> gamma-Oxalocrotonate (R03966, EC 5.3.2.6). Catalysed by 4-oxalocrotonate tautomerase: YSQ_02620, YSQ_08620.
* 4-Hydroxy-2-oxopentanoate => Pyruvate + Acetaldehyde. Acetaldehyde + Pyruvate <=> 4-Hydroxy-2-oxopentanoate (R00750, EC 4.1.3.39). Catalysed by 4-hydroxy 2-oxovalerate aldolase: YSQ_01790.
* 2-Hydroxy-5-methyl-cis,cis-muconate <=> 2-Oxo-5-methyl-cis-muconate (R05389, EC 5.3.2.6). Catalysed by 4-oxalocrotonate tautomerase: YSQ_02620, YSQ_08620.
* Phenol => 4-Hydroxybenzoate. 4-Hydroxybenzoate <=> Phenol + CO2 (R01238, EC 4.1.1.61). Catalysed by flavin prenyltransferase: YSQ_05565.
